A KEGG organism pathway
Organism: Shigella dysenteriae Sd197 (Prokaryotes > Bacteria > Enterobacteria > Shigella)
Derived from the reference map by orthology, which does not show that the pathway is active here.

## Genes
mfd (SDY_2036): transcription-repair coupling factor [K03723; EC 5.6.2.4]
uvrA (SDY_4509): excision nuclease subunit [K03701]
uvrB (SDY_0827): excision nuclease subunit [K03702]
uvrC (SDY_1105): excinuclease ABC, subunit [K03703]

The pathway described above: Nucleotide excision repair - Shigella dysenteriae Sd197
KEGG pathway sdy03420
Class: Genetic Information Processing > Replication and repair
